One subsystem of Model Exported from COBRA Toolbox (emilpaulitz/PCM), a genome-scale metabolic model of Arabidopsis thaliana: 6 reactions and 1 gene.
The model file names no subsystems; reactions are grouped by the subsystem or pathway that their identifiers have in BiGG, VMH, KEGG or MetaCyc, so a group may be only a fragment of its pathway.

1. GDP:D-mannose-1-phosphate guanylyltransferase
   H+ + Guanosine diphosphate + 0.306794 prot_standard + D-Mannose 1-phosphate → Orthophosphate + GDP-mannose  (chloroplast)
   Note: Evidence and GPR from Uniprot or BRENDA

2. GDP-alpha-D-mannose 4,6-hydro-lyase (GDP-4-dehydro-alpha-D-rhamnose-forming);
   GDP-mannose + 1.28653 prot_Q9SNY3 → H2O + GDP-4-dehydro-6-deoxy-D-mannose  (chloroplast)
   Genes: GMD1 [At5g66280]
   Note: Evidence and GPR from Uniprot or BRENDA

3. GDP-L-fucose:NADP+ 4-oxidoreductase (3,5-epimerizing)
   H+ + NADPH + 0.306794 prot_standard + GDP-4-dehydro-6-deoxy-D-mannose → NADP+ + GDP-L-fucose  (chloroplast)
   Note: Imported from aragem model, gpr from Uniprot

4. GTP:alpha-D-mannose-1-phosphate guanylyltransferase
   H+ + Guanosine triphosphate + 0.306794 prot_standard + D-Mannose 1-phosphate → Diphosphate, Pyrophosphate + GDP-mannose  (chloroplast)
   Note: Imported from aragem model, gpr from Uniprot

5. D-mannose 6-phosphate 1,6-phosphomutase
   2 H+ + 0.306794 prot_standard + D-Mannose 6-phosphate → D-Mannose 1-phosphate  (chloroplast)
   Note: Evidence and GPR from Uniprot or BRENDA

6. D-mannose 6-phosphate 1,6-phosphomutase (reversible)
   0.306794 prot_standard + D-Mannose 1-phosphate → 2 H+ + D-Mannose 6-phosphate  (chloroplast)
   Note: Evidence and GPR from Uniprot or BRENDA

Subsystem: Fructose and mannose metabolism